NAD salvage pathway II (PNC IV cycle) in Ectocarpus
Subsystem of phaeogem Ectocarpus sp6 SP, a genome-scale metabolic model of Ectocarpus. It holds 3 reactions and 4 genes.

reaction | equation | compartment | EC | gene rule | PMID
ATP:nicotinamide-nucleotide adenylyltransferase | β-nicotinate D-ribonucleotide + ATP + H+ -> nicotinate adenine dinucleotide + diphosphate | cytosol | - | (Ecto_sp6_S_contig51_13655_1) or (Ecto_sp6_S_contig100_743_1) or (Ecto_sp6_S_contig25_7593_1) | -
Deamido-NAD+:L-glutamine amido-ligase (AMP-forming) | ATP + nicotinate adenine dinucleotide + L-glutamine + H2O -> H+ + L-glutamate + AMP + diphosphate + NAD+ | cytosol | - | Ecto_sp6_S_contig9_18245_1 | -
NAD+ synthase | ammonium + ATP + nicotinate adenine dinucleotide -> H+ + AMP + diphosphate + NAD+ | cytosol | - | Ecto_sp6_S_contig9_18245_1 | -